Lysine degradation in Lysinibacillus sphaericus (strain C3-41)
Subsystem of Path2Models BMID000000141813, a genome-scale metabolic model of Lysinibacillus sphaericus (strain C3-41). It holds 16 reactions and 24 genes.
The model assigns no subsystems; reactions are grouped by the KEGG pathway of their KEGG reaction, so a group may be only a fragment of its pathway. Arrows are two-way because the pipeline did not curate directions.

1. (S)-3-Hydroxybutanoyl-CoA hydro-lyase, EC 4.2.1.-, 4.2.1.116, 4.2.1.17, 4.2.1.55
   H2O + crotonoyl-CoA(4-) <-> (S)-3-hydroxybutanoyl-CoA(4-)  (intracellular)
   Genes: Bsph_4062 or MetaCyc_GJEL_961_MONOMER or MetaCyc_GJEL_1465_MONOMER

2. (S)-3-Hydroxybutanoyl-CoA:NAD+ oxidoreductase, EC 1.1.1.157, 1.1.1.211, 1.1.1.35
   H(+) + NADH(2-) + acetoacetyl-CoA(4-) <-> (S)-3-hydroxybutanoyl-CoA(4-) + NAD(+)  (intracellular)
   Genes: Bsph_0533 or Bsph_0516 or Bsph_0972

3. N6-(L-1,3-Dicarboxypropyl)-L-lysine:NAD+ oxidoreductase (L-lysine-forming), EC 1.5.1.7
   H2O + L-saccharopine + NAD(+) <-> H(+) + NADH(2-) + 2-oxoglutarate + L-lysinium(1+)  (intracellular)
   Genes: Bsph_3480

4. L-2-aminoadipate:2-oxoglutarate aminotransferase, EC 2.6.1.39
   2-oxoglutarate + L-2-aminoadipate <-> 2-oxoadipate(2-) + L-glutamate  (intracellular)
   Genes: Bsph_3462

5. 2-Oxoadipate:lipoamde 2-oxidoreductase(decarboxylating and acceptor-succinylating), EC 1.2.4.2
   2 H(+) + 2-oxoadipate(2-) + Enzyme N6-(lipoyl)lysine <-> CO(2) + [Dihydrolipoyllysine-residue succinyltransferase] S-glutaryldihydrolipoyllysine  (intracellular)
   Genes: Bsph_2785

6. Glutaryl-CoA:dihydrolipoamide S-succinyltransferase, EC 2.3.1.61
   dihydrolipoylprotein + glutaryl-CoA(5-) <-> CoA + [Dihydrolipoyllysine-residue succinyltransferase] S-glutaryldihydrolipoyllysine  (intracellular)
   Genes: Bsph_2786

7. L-lysine carboxy-lyase (cadaverine-forming), EC 4.1.1.18
   H(+) + L-lysinium(1+) <-> CO(2) + cadaverine  (intracellular)
   Genes: Bsph_1376 or MetaCyc_GJEL_1422_MONOMER

8. N6-(L-1,3-Dicarboxypropyl)-L-lysine:NADP+ oxidoreductase (L-lysine-forming), EC 1.5.1.7, 1.5.1.8
   H2O + L-saccharopine + NADP(+) <-> H(+) + 2-oxoglutarate + NADPH + L-lysinium(1+)  (intracellular)
   Genes: Bsph_3480

9. L-Lysine 2,3-aminomutase, EC 5.4.3.2
   L-lysinium(1+) <-> (3S)-3,6-diammoniohexanoate  (intracellular)
   Genes: Bsph_3298 or MetaCyc_GJEL_3289_MONOMER

10. (3S)-3,6-Diaminohexanoate 5,6-aminomutase, EC 5.4.3.3
   (3S)-3,6-diammoniohexanoate <-> (3S,5S)-3,5-diammoniohexanoate  (intracellular)

11. L-erythro-3,5-diaminohexanoate:NAD+ oxidoreductase (deaminating), EC 1.4.1.11, 1.4.1.-
   H(+) + NADH(2-) + NH4(+) + (5S)-5-amino-3-oxohexanoic acid zwitterion <-> (3S,5S)-3,5-diammoniohexanoate + H2O + NAD(+)  (intracellular)

12. 4-Trimethylammoniobutanal:NAD+ 1-oxidoreductase, EC 1.2.1.3, 1.2.1.47
   H2O + NAD(+) + 4-trimethylammoniobutanal <-> 2 H(+) + NADH(2-) + 4-(trimethylammonio)butanoate  (intracellular)
   Genes: Bsph_0114 or Bsph_0856 or Bsph_1280 or Bsph_1812 or Bsph_2215 or Bsph_4662

13. Butanoyl-CoA:(acceptor) 2,3-oxidoreductase, EC 1.3.1.44, 1.3.8.1, 1.3.99.2
   H(+) + NADH(2-) + crotonoyl-CoA(4-) <-> butanoyl-CoA + NAD(+)  (intracellular)
   Genes: Bsph_3232

14. Acetyl-CoA:acetyl-CoA C-acetyltransferase, EC 2.3.1.16, 2.3.1.9
   CoA + acetoacetyl-CoA(4-) <-> 2 acetyl-CoA(4-)  (intracellular)
   Genes: Bsph_0971 or Bsph_1701

15. D-Lysine:2-oxocarboxylate aminotransferase, EC 2.6.1.21
   a 2-oxocarboxylate + D-lysinium(1+) <-> a D-amino acid + 6-amino-2-oxohexanoic acid zwitterion  (intracellular)
   Genes: Bsph_4219

16. L-3-Aminobutyryl-CoA ammonia-lyase, EC 4.3.1.14
   NH4(+) + crotonoyl-CoA(4-) <-> L-3-aminobutanoyl-CoA(3-)  (intracellular)

Genes: Bsph_0533, Bsph_0516, Bsph_0972, Bsph_4062, MetaCyc_GJEL_961_MONOMER, MetaCyc_GJEL_1465_MONOMER, Bsph_0971, Bsph_1701, Bsph_3480, Bsph_3462, Bsph_4219, Bsph_2785, Bsph_1376, MetaCyc_GJEL_1422_MONOMER, Bsph_3298, MetaCyc_GJEL_3289_MONOMER, Bsph_0114, Bsph_0856, Bsph_1280, Bsph_1812, Bsph_2215, Bsph_4662, Bsph_2786, Bsph_3232